# Toluene degradation - Acidithiobacillus caldus SM-1
KEGG pathway acu00623
Organism: Acidithiobacillus caldus SM-1 (Prokaryotes > Bacteria > other Pseudomonadota > Acidithiobacillus)
The steps and any description are KEGG's general ones. This genome's genes are matched to them by orthology.
Class: Metabolism > Xenobiotics biodegradation and metabolism

[Reactions]
  3-Chloro-2-methyldienelactone => 3-Chloro-2-methylmaleylacetate. 3-Chloro-2-methyldienelactone + H2O <=> 3-Chloro-2-methylmaleylacetate (R09220, EC 3.1.1.45). Catalysed by carboxymethylenebutenolidase: Atc_0981.
  2-Chloro-5-methyl-cis-dienelactone => 2-Chloro-5-methylmaleylacetate. 2-Chloro-5-methyl-cis-dienelactone + H2O <=> 2-Chloro-5-methylmaleylacetate (R09222, EC 3.1.1.45). Catalysed by carboxymethylenebutenolidase: Atc_0981.
